One subsystem of R_gnavus (DriesClose/Validation-PaRMMoSaHN), a genome-scale metabolic model of an organism or community that the file does not name: 5 reactions and 2 genes.

reaction | equation | compartment | EC | gene rule | PMID
D-Glucitol:NAD+ 2-oxidoreductase | NAD + Sorbitol <-> H+ + NADH + D-Fructose | cytosol | 1.1.1.14 | BPNJPA_12310 | -
ATP:D-fructose 6-phosphotransferase | ATP + D-Fructose -> H+ + ADP + D-fructose-6-phosphate | cytosol | 2.7.1.4 | BPNJPA_13445 | -
ATP:D-fructose 6-phosphotransferase | ATP + D-Fructose -> H+ + ADP + 6-O-phosphonato-beta-D-fructofuranose | cytosol | 2.7.1.4 | BPNJPA_13445 | -
L-iditol:NAD+ 2-oxidoreductase | NAD + L-Iditol <-> H+ + NADH + L-Sorbose | cytosol | 1.1.1.14 | BPNJPA_12310 | -
ATP:D-fructose 6-phosphotransferase | ATP + FRUCTOSE -> H+ + ADP + 6-O-phosphonato-beta-D-fructofuranose | cytosol | 2.7.1.4 | BPNJPA_13445 | -

Genes: BPNJPA_13445, BPNJPA_12310

Subsystem: D-sorbitol degradation I